# Cardiolipin Biosynthesis CL(22:5(4Z,7Z,10Z,13Z,16Z)/16:0/22:5(4Z,7Z,10Z,13Z,16Z)/20:4(5Z,8Z,11Z,14Z)) (SMP0072247, PW073263)

Organism: Mus musculus
Category: Metabolic

## Summary
Cardiolipin (CL) is an important component of the inner mitochondrial membrane where it constitutes about 20% of the total lipid composition. It is essential for the optimal function of numerous enzymes that are involved in mitochondrial energy metabolism (Wikipedia). Cardiolipin biosynthesis occurs mainly in the mitochondria, but there also exists an alternative synthesis route for CDP-diacylglycerol that takes place in the endoplasmic reticulum. This second route may supplement this pathway. All membrane-localized enzymes are coloured dark green in the image. First, dihydroxyacetone phosphate (or glycerone phosphate) from glycolysis is used by the cytosolic enzyme glycerol-3-phosphate dehydrogenase [NAD(+)] to synthesize sn-glycerol 3-phosphate. Second, the mitochondrial outer membrane enzyme glycerol-3-phosphate acyltransferase esterifies an acyl-group to the sn-1 position of sn-glycerol 3-phosphate to form 1-acyl-sn-glycerol 3-phosphate (lysophosphatidic acid or LPA). Third, the enzyme 1-acyl-sn-glycerol-3-phosphate acyltransferase converts LPA into phosphatidic acid (PA or 1,2-diacyl-sn-glycerol 3-phosphate) by esterifying an acyl-group to the sn-2 position of the glycerol backbone. PA is then transferred to the inner mitochondrial membrane to continue cardiolipin synthesis. Fourth, magnesium-dependent phosphatidate cytidylyltransferase catalyzes the conversion of PA into CDP-diacylglycerol. Fifth, CDP-diacylglycerol--glycerol-3-phosphate 3-phosphatidyltransferase synthesizes phosphatidylglycerophosphate (PGP). Sixth, phosphatidylglycerophosphatase and protein-tyrosine phosphatase dephosphorylates PGP to form phosphatidylglycerol (PG). Last, cardiolipin synthase catalyzes the synthesis of cardiolipin by transferring a phosphatidyl group from a second CDP-diacylglycerol to PG. It requires a divalent metal cation cofactor.

## Proteins
Glycerol-3-phosphate acyltransferase 1, mitochondrial (Gpam, Q61586); Phosphatidylglycerophosphatase and protein-tyrosine phosphatase 1 (Ptpmt1, Q66GT5); CDP-diacylglycerol--glycerol-3-phosphate 3-phosphatidyltransferase, mitochondrial (Pgs1, Q8BHF7); Phosphatidate cytidylyltransferase 2 (Cds2, Q99L43); 1-acyl-sn-glycerol-3-phosphate acyltransferase epsilon (Agpat5, Q9D1E8); Cardiolipin synthase (CMP-forming) (Crls1, Q80ZM8); Glycerol-3-phosphate dehydrogenase [NAD(+)], cytoplasmic (Gpd1, P13707)

## Metabolites
CDP-DG(22:5(4Z,7Z,10Z,13Z,16Z)/16:0); CDP-DG(22:5(4Z,7Z,10Z,13Z,16Z)/20:4(5Z,8Z,11Z,14Z)); CL(22:5(4Z,7Z,10Z,13Z,16Z)/16:0/22:5(4Z,7Z,10Z,13Z,16Z)/20:4(5Z,8Z,11Z,14Z)); Coenzyme A; Cytidine monophosphate; Cytidine triphosphate; Dihydroxyacetone phosphate; Glycerol 3-phosphate; Hydrogen Ion; LPA(22:5(4Z,7Z,10Z,13Z,16Z)/0:0); NAD; NADH; Osbondoyl-CoA; PA(22:5(4Z,7Z,10Z,13Z,16Z)/16:0); PG(22:5(4Z,7Z,10Z,13Z,16Z)/16:0); PGP(22:5(4Z,7Z,10Z,13Z,16Z)/16:0); Palmityl-CoA; Phosphate; Pyrophosphate; Water

## Reactions and transport
1. NADH + Dihydroxyacetone phosphate + Hydrogen Ion => NAD + Glycerol 3-phosphate; catalysed by Glycerol-3-phosphate dehydrogenase [NAD(+)], cytoplasmic (Gpd1)
2. Osbondoyl-CoA + Glycerol 3-phosphate => Coenzyme A + LPA(22:5(4Z,7Z,10Z,13Z,16Z)/0:0); catalysed by Glycerol-3-phosphate acyltransferase 1, mitochondrial (Gpam)
3. Palmityl-CoA + LPA(22:5(4Z,7Z,10Z,13Z,16Z)/0:0) => Coenzyme A + PA(22:5(4Z,7Z,10Z,13Z,16Z)/16:0); catalysed by 1-acyl-sn-glycerol-3-phosphate acyltransferase epsilon (Agpat5)
4. Transport: PA(22:5(4Z,7Z,10Z,13Z,16Z)/16:0) [Mitochondrial Outer Membrane] => PA(22:5(4Z,7Z,10Z,13Z,16Z)/16:0) [Mitochondrial Inner Membrane]
5. Cytidine triphosphate + PA(22:5(4Z,7Z,10Z,13Z,16Z)/16:0) => Pyrophosphate + CDP-DG(22:5(4Z,7Z,10Z,13Z,16Z)/16:0); catalysed by Phosphatidate cytidylyltransferase 2 (Cds2); EC 2.7.7.41
6. Glycerol 3-phosphate + CDP-DG(22:5(4Z,7Z,10Z,13Z,16Z)/16:0) => Cytidine monophosphate + PGP(22:5(4Z,7Z,10Z,13Z,16Z)/16:0); catalysed by CDP-diacylglycerol--glycerol-3-phosphate 3-phosphatidyltransferase, mitochondrial (Pgs1); EC 2.7.8.5
7. Water + PGP(22:5(4Z,7Z,10Z,13Z,16Z)/16:0) => PG(22:5(4Z,7Z,10Z,13Z,16Z)/16:0) + Phosphate; catalysed by Phosphatidylglycerophosphatase and protein-tyrosine phosphatase 1 (Ptpmt1)
8. PG(22:5(4Z,7Z,10Z,13Z,16Z)/16:0) + CDP-DG(22:5(4Z,7Z,10Z,13Z,16Z)/20:4(5Z,8Z,11Z,14Z)) => Cytidine monophosphate + CL(22:5(4Z,7Z,10Z,13Z,16Z)/16:0/22:5(4Z,7Z,10Z,13Z,16Z)/20:4(5Z,8Z,11Z,14Z)); catalysed by Cardiolipin synthase (CMP-forming) (Crls1)

## Linked pathways
Glycolysis via Dihydroxyacetone phosphate